Pathway: Microbial metabolism in diverse environments - Pediococcus siamensis
KEGG pathway psis01120
Organism: Pediococcus siamensis (Prokaryotes > Bacteria > Bacilli > Pediococcus)
Genes are placed on KEGG's reference pathway by orthology. The organism may not use every step.
Only part of this genome's gene assignments is listed here.
Class: Pathway map

[Pentose phosphate pathway, oxidative phase, glucose-6P => ribulose-5P (module M00006, partly present)]
(1) beta-D-Glucose 6-phosphate <=> D-Glucono-1,5-lactone 6-phosphate. beta-D-Glucose 6-phosphate + NADP+ <=> D-Glucono-1,5-lactone 6-phosphate + NADPH + H+ (R02736, EC 1.1.1.363, 1.1.1.49). Catalysed by glucose-6-phosphate 1-dehydrogenase: zwf (ACLJJ6_03310). Alternatively: beta-D-Glucose 6-phosphate + NAD+ <=> D-Glucono-1,5-lactone 6-phosphate + NADH + H+ (R10907, EC 1.1.1.363). Catalysed by glucose-6-phosphate 1-dehydrogenase: zwf.
(2) D-Glucono-1,5-lactone 6-phosphate <=> 6-Phospho-D-gluconate. Reaction R02035.
(3) 6-Phospho-D-gluconate <=> D-Ribulose 5-phosphate. 6-Phospho-D-gluconate + NADP+ <=> D-Ribulose 5-phosphate + CO2 + NADPH + H+ (R01528, EC 1.1.1.44). Catalysed by 6-phosphogluconate dehydrogenase: gndA (ACLJJ6_05725). Alternatively: 6-Phospho-D-gluconate + NAD+ <=> D-Ribulose 5-phosphate + CO2 + NADH + H+ (R10221, EC 1.1.1.343). Catalysed by 6-phosphogluconate dehydrogenase: gndA.

[Further reactions]
  3-Phospho-D-glyceroyl phosphate <=> D-Glyceraldehyde 3-phosphate. D-Glyceraldehyde 3-phosphate + Orthophosphate + NAD+ <=> 3-Phospho-D-glyceroyl phosphate + NADH + H+ (R01061, EC 1.2.1.12). Catalysed by glyceraldehyde 3-phosphate dehydrogenase (phosphorylating): gap (ACLJJ6_02100), gap (ACLJJ6_07235).
  D-Glyceraldehyde 3-phosphate <=> Glycerone phosphate (R01015, EC 5.3.1.1). Catalysed by triosephosphate isomerase (TIM): tpiA (ACLJJ6_07225).
  D-Ribose 5-phosphate <=> D-Ribulose 5-phosphate (R01056, EC 5.3.1.6). Catalysed by ribose 5-phosphate isomerase A: rpiA (ACLJJ6_07670).
  Glycine <=> L-Serine. 5,10-Methylenetetrahydrofolate + Glycine + H2O <=> Tetrahydrofolate + L-Serine (R00945, EC 2.1.2.1). Catalysed by glycine hydroxymethyltransferase: glyA (ACLJJ6_02985).
  D-Glycerate <=> 2-Phospho-D-glycerate. D-Glycerate + ATP <=> 2-Phospho-D-glycerate + ADP (R08572, EC 2.7.1.165). Catalysed by glycerate 2-kinase: ACLJJ6_04185.
  2-Phospho-D-glycerate <=> Phosphoenolpyruvate. 2-Phospho-D-glycerate <=> Phosphoenolpyruvate + H2O (R00658, EC 4.2.1.11). Catalysed by enolase 1/2/3: eno (ACLJJ6_07220).
  Acetyl phosphate <=> Acetyl-CoA. Acetyl-CoA + Orthophosphate <=> CoA + Acetyl phosphate (R00230, EC 2.3.1.8). Catalysed by phosphate acetyltransferase: pta (ACLJJ6_01525).
  L-Aspartate <=> 4-Phospho-L-aspartate. ATP + L-Aspartate <=> ADP + 4-Phospho-L-aspartate (R00480, EC 2.7.2.4). Catalysed by aspartate kinase: ACLJJ6_01395.
  D-Fructose 6-phosphate <=> D-Fructose 1,6-bisphosphate. ATP + D-Fructose 6-phosphate <=> ADP + D-Fructose 1,6-bisphosphate (R00756, EC 2.7.1.11). Catalysed by 6-phosphofructokinase 1: pfkA (ACLJJ6_04610).
  Sulfate <=> Adenylyl sulfate. ATP + Sulfate <=> Diphosphate + Adenylyl sulfate (R00529, EC 2.7.7.4). Catalysed by sulfate adenylyltransferase: sat (ACLJJ6_07865).
  Adenylyl sulfate <=> 3'-Phosphoadenylyl sulfate. ATP + Adenylyl sulfate <=> ADP + 3'-Phosphoadenylyl sulfate (R00509, EC 2.7.1.25). Catalysed by adenylylsulfate kinase: cysC (ACLJJ6_07860).
  Pyruvate <=> Phosphoenolpyruvate. ATP + Pyruvate <=> ADP + Phosphoenolpyruvate (R00200, EC 2.7.1.40). Catalysed by pyruvate kinase: pyk (ACLJJ6_04615).
  D-Fructose 6-phosphate <=> D-Erythrose 4-phosphate. D-Fructose 6-phosphate + Orthophosphate <=> Acetyl phosphate + D-Erythrose 4-phosphate + H2O (R00761, EC 4.1.2.22). Catalysed by xylulose-5-phosphate/fructose-6-phosphate phosphoketolase: ACLJJ6_01695.
  D-Ribose 5-phosphate <=> 5-Phospho-alpha-D-ribose 1-diphosphate. ATP + D-Ribose 5-phosphate <=> AMP + 5-Phospho-alpha-D-ribose 1-diphosphate (R01049, EC 2.7.6.1). Catalysed by ribose-phosphate pyrophosphokinase: ACLJJ6_03835.
  L-Serine <=> 5,10-Methylenetetrahydromethanopterin. L-Serine + 5,6,7,8-Tetrahydromethanopterin <=> 5,10-Methylenetetrahydromethanopterin + Glycine + H2O (R09099, EC 2.1.2.1). Catalysed by glycine hydroxymethyltransferase: glyA.
  2-Phospho-D-glycerate <=> 3-Phospho-D-glycerate (R01518, EC 5.4.2.11). Catalysed by 2,3-bisphosphoglycerate-dependent phosphoglycerate mutase: ACLJJ6_00210.
  3'-Phosphoadenylyl sulfate <=> Adenylyl sulfate. 3'-Phosphoadenylyl sulfate + H2O <=> Adenylyl sulfate + Orthophosphate (R00508, EC 3.1.3.7). Catalysed by bifunctional oligoribonuclease and PAP phosphatase NrnA: ACLJJ6_07855.
  D-Glucose 1-phosphate <=> UDP-glucose. UTP + D-Glucose 1-phosphate <=> Diphosphate + UDP-glucose (R00289, EC 2.7.7.9). Catalysed by UTP--glucose-1-phosphate uridylyltransferase: galU (ACLJJ6_07310).
  LL-2,6-Diaminoheptanedioate <=> meso-2,6-Diaminoheptanedioate (R02735, EC 5.1.1.7). Catalysed by diaminopimelate epimerase: dapF (ACLJJ6_01390).
  meso-2,6-Diaminoheptanedioate <=> L-Lysine. meso-2,6-Diaminoheptanedioate <=> L-Lysine + CO2 (R00451, EC 4.1.1.20). Catalysed by diaminopimelate decarboxylase: lysA (ACLJJ6_01400).
  2,3,4,5-Tetrahydrodipicolinate <=> (2S,4S)-4-Hydroxy-2,3,4,5-tetrahydrodipicolinate. 2,3,4,5-Tetrahydrodipicolinate + NAD+ + H2O <=> (2S,4S)-4-Hydroxy-2,3,4,5-tetrahydrodipicolinate + NADH + H+ (R04198, EC 1.17.1.8). Catalysed by 4-hydroxy-tetrahydrodipicolinate reductase: dapB (ACLJJ6_01420).
  2,3,4,5-Tetrahydrodipicolinate <=> (2S,4S)-4-Hydroxy-2,3,4,5-tetrahydrodipicolinate. 2,3,4,5-Tetrahydrodipicolinate + NADP+ + H2O <=> (2S,4S)-4-Hydroxy-2,3,4,5-tetrahydrodipicolinate + NADPH + H+ (R04199, EC 1.17.1.8). Catalysed by 4-hydroxy-tetrahydrodipicolinate reductase: dapB.

[Modules complete in this genome]
  Phosphate acetyltransferase-acetate kinase pathway, acetyl-CoA => acetate (M00579)
